A KEGG organism pathway
Organism: Campylobacter upsaliensis (Prokaryotes > Bacteria > Campylobacterota > Campylobacter)
Derived from the reference map by orthology, which does not show that the pathway is active here.

Reaction sequence 1:
(1) ADP => dADP. dADP + Thioredoxin disulfide + H2O <=> Thioredoxin + ADP (R02017, EC 1.17.4.1). Catalysed by ribonucleoside-diphosphate reductase alpha chain: nrdA (CUP3940_1614); ribonucleoside-diphosphate reductase beta chain: nrdB (CUP3940_0147).
(2) dADP <=> dATP. ATP + dADP <=> ADP + dATP (R01137, EC 2.7.4.6). Catalysed by nucleoside-diphosphate kinase: ndk (CUP3940_1085).
(3) New starting compound: GDP => dGDP. dGDP + Thioredoxin disulfide + H2O <=> GDP + Thioredoxin (R02019, EC 1.17.4.1). Catalysed by ribonucleoside-diphosphate reductase alpha chain: nrdA; ribonucleoside-diphosphate reductase beta chain: nrdB.
(4) dGDP <=> dGTP. ATP + dGDP <=> ADP + dGTP (R01857, EC 2.7.4.6). Catalysed by nucleoside-diphosphate kinase: ndk.
(5) New starting compound: CDP => dCDP. dCDP + Thioredoxin disulfide + H2O <=> Thioredoxin + CDP (R02024, EC 1.17.4.1). Catalysed by ribonucleoside-diphosphate reductase alpha chain: nrdA; ribonucleoside-diphosphate reductase beta chain: nrdB.
(6) dCDP <=> dCTP. ATP + dCDP <=> ADP + dCTP (R02326, EC 2.7.4.6). Catalysed by nucleoside-diphosphate kinase: ndk.
(7) New starting compound: UDP <=> dUDP. dUDP + Thioredoxin disulfide + H2O <=> Thioredoxin + UDP (R02018, EC 1.17.4.1). Catalysed by ribonucleoside-diphosphate reductase alpha chain: nrdA; ribonucleoside-diphosphate reductase beta chain: nrdB.
(8) dUDP <=> dUTP. ATP + dUDP <=> ADP + dUTP (R02331, EC 2.7.4.6). Catalysed by nucleoside-diphosphate kinase: ndk.

Reaction sequence 2:
(1) IMP => Xanthosine 5'-phosphate. IMP + NAD+ + H2O <=> Xanthosine 5'-phosphate + NADH + H+ (R01130, EC 1.1.1.205). Catalysed by IMP dehydrogenase: guaB (CUP3940_0436).
(2) Xanthosine 5'-phosphate => GMP. ATP + Xanthosine 5'-phosphate + Ammonia <=> AMP + Diphosphate + GMP (R01230, EC 6.3.5.2). Catalysed by GMP synthase (glutamine-hydrolysing): guaA (CUP3940_1252). Alternatively: ATP + Xanthosine 5'-phosphate + L-Glutamine + H2O <=> AMP + Diphosphate + GMP + L-Glutamate (R01231, EC 6.3.5.2). Catalysed by GMP synthase (glutamine-hydrolysing): guaA.
(3) GMP <=> GDP. ATP + GMP <=> ADP + GDP (R00332, EC 2.7.4.8). Catalysed by guanylate kinase: gmk (CUP3940_1201).
(4) GDP <=> GTP. ATP + GDP <=> ADP + GTP (R00330, EC 2.7.4.6). Catalysed by nucleoside-diphosphate kinase: ndk.

Reaction sequence 3:
(1) UMP <=> UDP. ATP + UMP <=> ADP + UDP (R00158, EC 2.7.4.22). Catalysed by uridylate kinase: pyrH (CUP3940_1182).
(2) UDP <=> UTP. ATP + UDP <=> ADP + UTP (R00156, EC 2.7.4.6). Catalysed by nucleoside-diphosphate kinase: ndk.
(3) UTP => CTP. ATP + UTP + Ammonia <=> ADP + Orthophosphate + CTP (R00571, EC 6.3.4.2). Catalysed by CTP synthase: pyrG (CUP3940_0247). Alternatively: ATP + UTP + L-Glutamine + H2O <=> ADP + Orthophosphate + CTP + L-Glutamate (R00573, EC 6.3.4.2). Catalysed by CTP synthase: pyrG.
(4) CTP <=> CDP. ATP + CDP <=> ADP + CTP (R00570, EC 2.7.4.6). Catalysed by nucleoside-diphosphate kinase: ndk.

Reaction sequence 4:
(1) IMP => N6-(1,2-Dicarboxyethyl)-AMP. GTP + IMP + L-Aspartate <=> GDP + Orthophosphate + N6-(1,2-Dicarboxyethyl)-AMP (R01135, EC 6.3.4.4). Catalysed by adenylosuccinate synthase: purA (CUP3940_0141).
(2) N6-(1,2-Dicarboxyethyl)-AMP => AMP. N6-(1,2-Dicarboxyethyl)-AMP <=> Fumarate + AMP (R01083, EC 4.3.2.2). Catalysed by adenylosuccinate lyase: purB (CUP3940_1613).
(3) AMP <=> ADP. ATP + AMP <=> 2 ADP (R00127, EC 2.7.4.3). Catalysed by adenylate kinase: adk (CUP3940_0844).
(4) ADP <=> ATP. ATP + NDP <=> ADP + Nucleoside triphosphate (R00331, EC 2.7.4.6). Catalysed by nucleoside-diphosphate kinase: ndk.

Reaction sequence 5 (genes listed for only part of it):
(1) UDP <=> dUDP. Reaction R02018 (nrdA, nrdB), as in step 7 of reaction sequence 1.
(2) dUDP <=> dUTP. Reaction R02331 (ndk), as in step 8 of reaction sequence 1.
(3) dUTP => dUMP. Reaction R02100. No gene is listed for this step.
(4) dUMP => dTMP. 5,10-Methylenetetrahydrofolate + dUMP + NADPH + H+ <=> Tetrahydrofolate + dTMP + NADP+ (R06613, EC 2.1.1.148). Catalysed by thymidylate synthase (FAD): thyX (CUP3940_0249).
(5) dTMP => dTDP. ATP + dTMP <=> ADP + dTDP (R02094, EC 2.7.4.9). Catalysed by dTMP kinase: tmk (CUP3940_0369).
(6) dTDP <=> dTTP. ATP + dTDP <=> ADP + dTTP (R02093, EC 2.7.4.6). Catalysed by nucleoside-diphosphate kinase: ndk.

Reaction sequence 6 (genes listed for only part of it):
(1) AMP => IMP. Reaction R00181. No gene is listed for this step.
(2) IMP => Inosine. IMP + H2O <=> Inosine + Orthophosphate (R01126, EC 3.1.3.5). Catalysed by 5'/3'-nucleotidase: umpG (CUP3940_0523).
(3) From the substrate of step 1: AMP => Adenosine. AMP + H2O <=> Adenosine + Orthophosphate (R00183, EC 3.1.3.5). Catalysed by 5'/3'-nucleotidase: umpG.
(4) Adenosine => Inosine. Adenosine + H2O <=> Inosine + Ammonia (R01560, EC 3.5.4.4). Catalysed by purine-nucleoside/S-methyl-5'-thioadenosine phosphorylase / adenosine deaminase: CUP3940_0965.
(5) Inosine <=> Hypoxanthine. Inosine + Orthophosphate <=> Hypoxanthine + alpha-D-Ribose 1-phosphate (R01863, EC 2.4.2.1). Catalysed by purine-nucleoside/S-methyl-5'-thioadenosine phosphorylase / adenosine deaminase: CUP3940_0965.
(6) Hypoxanthine => Xanthine. Reaction R01768 or R01769. No gene is listed for this step.
(7) Xanthine => Urate. Reaction R02103 or R02107. No gene is listed for this step.

Reaction sequence 7 (genes listed for only part of it):
(1) GMP => Guanosine. GMP + H2O <=> Guanosine + Orthophosphate (R01227, EC 3.1.3.5). Catalysed by 5'/3'-nucleotidase: umpG.
(2) Guanosine <=> Guanine. Guanosine + Orthophosphate <=> Guanine + alpha-D-Ribose 1-phosphate (R02147, EC 2.4.2.1). Catalysed by purine-nucleoside/S-methyl-5'-thioadenosine phosphorylase / adenosine deaminase: CUP3940_0965.
(3) Guanine => Xanthine. Reaction R01676. No gene is listed for this step.
(4) Xanthine => Urate. Reaction R02103 or R02107. No gene is listed for this step.

Further reactions:
- Adenine <=> AMP. AMP + Diphosphate <=> Adenine + 5-Phospho-alpha-D-ribose 1-diphosphate (R00190, EC 2.4.2.7). Catalysed by adenine phosphoribosyltransferase: apt (CUP3940_0645).
- dGMP => Deoxyguanosine. dGMP + H2O <=> Deoxyguanosine + Orthophosphate (R01968, EC 3.1.3.5). Catalysed by 5'/3'-nucleotidase: umpG.
- Guanine => GMP. GMP + Diphosphate <=> Guanine + 5-Phospho-alpha-D-ribose 1-diphosphate (R01229, EC 2.4.2.22). Catalysed by xanthine phosphoribosyltransferase: CUP3940_1278.
- dGMP <=> dGDP. ATP + dGMP <=> ADP + dGDP (R02090, EC 2.7.4.8). Catalysed by guanylate kinase: gmk.
- UMP => Uridine. UMP + H2O <=> Uridine + Orthophosphate (R00963, EC 3.1.3.5). Catalysed by 5'/3'-nucleotidase: umpG.
- CMP => Cytidine. CMP + H2O <=> Cytidine + Orthophosphate (R00511, EC 3.1.3.5). Catalysed by 5'/3'-nucleotidase: umpG.
- dUMP => dUDP. ATP + dUMP <=> ADP + dUDP (R02098, EC 2.7.4.9). Catalysed by dTMP kinase: tmk.
- dUMP => Deoxyuridine. dUMP + H2O <=> Deoxyuridine + Orthophosphate (R02102, EC 3.1.3.5). Catalysed by 5'/3'-nucleotidase: umpG.
- dCMP => Deoxycytidine. dCMP + H2O <=> Deoxycytidine + Orthophosphate (R01664, EC 3.1.3.5). Catalysed by 5'/3'-nucleotidase: umpG.
- dCTP => dUTP. dCTP + H2O <=> dUTP + Ammonia (R02325, EC 3.5.4.13). Catalysed by dCTP deaminase: dcd (CUP3940_0228).
- dTMP => Thymidine. dTMP + H2O <=> Thymidine + Orthophosphate (R01569, EC 3.1.3.5). Catalysed by 5'/3'-nucleotidase: umpG.
- dTTP => dTMP. dTTP + H2O <=> dTMP + Diphosphate (R11323, EC 3.6.1.-). Catalysed by nucleoside triphosphate pyrophosphatase: maf (CUP3940_0364).
- Adenosine <=> Adenine. Adenosine + Orthophosphate <=> Adenine + alpha-D-Ribose 1-phosphate (R01561, EC 2.4.2.1). Catalysed by purine-nucleoside/S-methyl-5'-thioadenosine phosphorylase / adenosine deaminase: CUP3940_0965.
- Xanthine => Xanthosine 5'-phosphate. Xanthosine 5'-phosphate + Diphosphate <=> Xanthine + 5-Phospho-alpha-D-ribose 1-diphosphate (R02142, EC 2.4.2.22). Catalysed by xanthine phosphoribosyltransferase: CUP3940_1278.
- Xanthosine 5'-phosphate => Xanthosine. Xanthosine 5'-phosphate + H2O <=> Xanthosine + Orthophosphate (R02719, EC 3.1.3.5). Catalysed by 5'/3'-nucleotidase: umpG.
- UTP => UMP. UTP + H2O <=> UMP + Diphosphate (R00662, EC 3.6.1.-). Catalysed by nucleoside triphosphate pyrophosphatase: maf.
- CTP => CMP. CTP + H2O <=> CMP + Diphosphate (R00515, EC 3.6.1.-). Catalysed by nucleoside triphosphate pyrophosphatase: maf.
- XTP => Xanthosine 5'-phosphate. XTP + H2O <=> Xanthosine 5'-phosphate + Diphosphate (R02720, EC 3.6.1.66). Catalysed by XTP/dITP diphosphohydrolase: CUP3940_1274.
- dIDP <=> dITP. ATP + dIDP <=> ADP + dITP (R03530, EC 2.7.4.6). Catalysed by nucleoside-diphosphate kinase: ndk.
- dITP => 2'-Deoxyinosine 5'-phosphate. dITP + H2O <=> 2'-Deoxyinosine 5'-phosphate + Diphosphate (R03531, EC 3.6.1.66). Catalysed by XTP/dITP diphosphohydrolase: CUP3940_1274.
- 2'-Deoxyinosine 5'-phosphate => Deoxyinosine. 2'-Deoxyinosine 5'-phosphate + H2O <=> Deoxyinosine + Orthophosphate (R12958, EC 3.1.3.5). Catalysed by 5'/3'-nucleotidase: umpG.
- IDP <=> ITP. ATP + IDP <=> ADP + ITP (R00722, EC 2.7.4.6). Catalysed by nucleoside-diphosphate kinase: ndk.
- dAMP <=> dADP. ATP + dAMP <=> ADP + dADP (R01547, EC 2.7.4.3). Catalysed by adenylate kinase: adk.
- dAMP => Deoxyadenosine. dAMP + H2O <=> Deoxyadenosine + Orthophosphate (R02088, EC 3.1.3.5). Catalysed by 5'/3'-nucleotidase: umpG.

This pathway is Nucleotide metabolism - Campylobacter upsaliensis.
KEGG pathway cux01232
Class: Pathway map

Modules complete in this genome:
- Adenine ribonucleotide biosynthesis, IMP => ADP,ATP (M00049)
- Guanine ribonucleotide biosynthesis, IMP => GDP,GTP (M00050)
- Pyrimidine ribonucleotide biosynthesis, UMP => UDP/UTP,CDP/CTP (M00052)
- Deoxyribonucleotide biosynthesis, ADP/GDP/CDP/UDP => dATP/dGTP/dCTP/dUTP (M00053)
